workspaceWorkingMsiModel25Aug (franciscozorrilla/Chalmers-iGEM2018): Lysine metabolism
Organism: an organism or community that the file does not name
27 reactions.

1. HMR_4599, EC 1.2.4.2
   m00670m + m02393m -> m01596c + m02899m

2. HMR_6415, EC 2.3.1.61
   m01597c + m02899m -> m01701m + m01977m

3. HMR_6974
   m02426c -> m00204c + m02040c

4. HMR 6975 (HMR_6975), EC 2.1.1.43
   m00204c + m02877c -> m00213c + m02871c

5. S-Adenosyl-L-Methionine:Cytochrome-C-L-Lysine N6-Methyltransferase (HMR_6976), EC 2.1.1.43
   m00213c + m02877c -> m00212c + m02871c

6. S-Adenosyl-L-Methionine:Cytochrome-C-L-Lysine N6-Methyltransferase (HMR_6977), EC 2.1.1.43
   m00212c + m02039c + m02877c -> m00211c + m02871c

7. Signal Peptidase I (HMR_6978), EC 3.4.21.89
   m00211c + m02040c -> 2 m02039c + m02517c

8. HMR_4288, EC 1.5.1.8
   m01306c + m02039c + m02426c + m02555c -> m02040c + m02554c + m02868m

9. HMR_4667, EC 1.5.1.9
   m02040c + m02552c + m02868m -> m00631c + m01974c + m02039c + m02553c

10. HMR_4737, EC 1.2.1.31
   m00631c + m02040c + m02552c -> m02039c + m02322c + m02553c

11. HMR_6980, EC 2.1.2.1
   m00789c + m02039c -> m01034c + m01986c

12. HMR_6981, EC 1.2.1.47
   m01034c + m02040c + m02552c -> m01922c + 2 m02039c + m02553c

13. HMR_6983, EC 1.14.11.4
   m00204c + m01306c + 2 m02039c + m02630c -> m01596c + m02040c + m02767c + m02943c

14. HMR_4740, EC 1.14.17.1
   m00556c + m02040c <-> m00631c

15. HMR_8017
   m02040c + m02426c + m02630c -> m01157p + m02041c + m02578c

16. HMR_8018
   m01157p -> m01663p + m02040c

17. HMR_8019
   m01663p + m02039c + m02553c -> m02413p + m02552c

18. HMR_8021, EC 1.5.3.1, 1.5.3.7
   m02413p + m02630c -> m00556c + m02041c

19. HMR_4239, EC 1.2.4.2
   m00670m + m01597c + m02552c -> m01596c + m01977m + m02039c + m02553c

20. HMR_8029, EC 3.4.21.89
   m00211c + m02040c -> m02039c + m02517c + m02698r

21. HMR_6979, EC 1.14.11.8
   m01306c + m02517c + m02630c -> m00789c + m01596c + m02943c

22. HMR_6984, EC 2.4.1.50
   m02767c + m03107c -> m01036c + m03106c

23. HMR_6985, EC 2.4.1.66
   m01036c + m03108c -> m00232c + m03106c

24. HMR_4597, EC 2.6.1.39
   m00670m + m01974c <-> m01306c + m02322c

25. HMR_8027, EC 2.1.1.43
   m00212c + m02877c -> m00211c + m02871c

26. HMR_8025, EC 2.1.1.43
   m00204c + m02877c -> m02129n + m02871c

27. HMR_8026, EC 2.1.1.43
   m02129n + m02877c -> m00212c + m02871c